AGORA2 Escherichia coli EC1846: Glutamate metabolism
Organism: Escherichia coli EC1846
12 reactions and 21 genes.

1. D-Glutamate hydro-lyase (cyclizing) (GLUHL)
   D-Glutamate <-> 5-Oxo-D-proline + H2O  (cytosol)
   Genes: ECEC1846_RS09145

2. glutamate racemase (GLUR), EC 5.1.1.3
   D-Glutamate <-> L-glutamate  (cytosol)
   Genes: 1005541.3.4823.peg

3. 4-aminobutyrate transaminase (ABTAr), EC 2.6.1.19
   4-Aminobutanoate + 2-Oxoglutarate <-> L-glutamate + Succinic semialdehyde  (cytosol)
   Genes: ECEC1846_RS08970 or ECEC1846_RS16710

4. L-Alanine Transaminase (ALATA_L), EC 2.6.1.2
   2-Oxoglutarate + L-alanine <-> L-glutamate + Pyruvate  (cytosol)
   Genes: 1005541.3.2939.peg

5. ATP:L-glutamate 1-phosphotransferase (G1PT)
   ATP + L-glutamate + H+ <-> ADP + L-Glutamyl 1-phosphate  (cytosol)
   Genes: ECEC1846_RS07620 or WP_001301560.1

6. Glutamine Synthetase (GLNS), EC 6.3.1.2
   ATP + L-glutamate + Ammonium -> ADP + L-glutamine + H+ + phosphate  (cytosol)
   Genes: 1005541.3.4711_18.peg

7. glutaminase (GLUN), EC 1.4.1.13, 1.4.7.1, 3.5.1.2, 3.5.1.38, 4.3.3.6, 6.3.4.2, 6.3.5.2, 6.3.5.4, 6.3.5.5
   L-glutamine + H2O -> L-glutamate + Ammonium  (cytosol)
   Genes: 1005541.3.1928.peg or 1005541.3.527.peg

8. Glutamate Decarboxylase (GLUDC), EC 4.1.1.15
   L-glutamate + H+ -> 4-Aminobutanoate + CO2  (cytosol)
   Genes: (ECEC1846_RS04700 or ECEC1846_RS16025) or (WP_000978640.1 or WP_001295380.1)

9. L-Glutamate:NADP+ oxidoreductase (transaminating) (GLUOX), EC 1.4.1.13
   2 L-glutamate + NADP+ <-> 2-Oxoglutarate + L-glutamine + H+ + NADPH  (cytosol)
   Genes: (ECEC1846_RS09090 or ECEC1846_RS06190) and ECEC1846_RS06195

10. glutamate synthase (NADH2) (GLUSx), EC 1.4.1.13
   2-Oxoglutarate + L-glutamine + H+ + NADH -> 2 L-glutamate + NAD+  (cytosol)
   Genes: 1005541.3.3646_2.peg or 1005541.3.3989_1.peg or 1005541.3.3990_2.peg

11. 1-pyrroline-5-carboxylate dehydrogenase (P5CD), EC 1.5.1.12
   1-Pyrroline-5-carboxylate + 2 H2O + NAD+ -> L-glutamate + H+ + NADH  (cytosol)
   Genes: ECEC1846_RS19505

12. 1-pyrroline-5-carboxylate dehydrogenase (PUTA3), EC 1.5.1.12
   L-Glutamate 5-semialdehyde + H2O + NAD+ -> L-glutamate + 2 H+ + NADH  (cytosol)
   Genes: ECEC1846_RS19505